Cardiolipin Biosynthesis CL(15:0/15:1(9Z)/18:1(11Z)/24:1(11Z)) (PW011708)

Organism: Saccharomyces cerevisiae S288C
Source: YMDB

Proteins
Probable 1-acyl-sn-glycerol-3-phosphate acyltransferase (SLC1, YDL052C, P33333); Glycerol-3-phosphate O-acyltransferase 1 (GPT1, YBL011W, P32784); Glycerol-3-phosphate O-acyltransferase 2 (GPT2, YKR067W, P36148); Lysophospholipid acyltransferase (ALE1, YOR175C, Q08548); CDP-diacylglycerol--glycerol-3-phosphate 3-phosphatidyltransferase (PGS1, YCL004W, P25578); Phosphatidate cytidylyltransferase (CDS1, YBR029C, P38221); Cardiolipin synthase (CRD1, YDL142C, Q07560); Lipase 5 (TGL5, YOR081C, Q12043); Lipase 4 (TGL4, YKR089C, P36165); Phosphatidylglycerophosphatase GEP4, mitochondrial (GEP4, YHR100C, P38812); Taz1p (N1NWI7); Cld1p (N1P9W4); Mitochondrial distribution and morphology protein 35 (MDM35, YKL053C-A, O60200); Mitochondrial distribution and morphology protein 10 (MDM10, YAL010C, P18409); Maintenance of mitochondrial morphology protein 1 (MMM1, YLL006W, P41800); Mitochondrial distribution and morphology protein 34 (MDM34, YGL219C, P53083); Phosphatidate cytidylyltransferase, mitochondrial (TAM41, YGR046W, P53230); Protein UPS1, mitochondrial (UPS1, YLR193C, Q05776); Lysophosphatidic acid:oleoyl-CoA acyltransferase 1 (LOA1, YPR139C, Q06508); Mitochondrial distribution and morphology protein 12 (MDM12, YOL009C, Q92328)

Metabolites
Coenzyme A; Glycerol 3-phosphate; Pyrophosphate; LPA(16:0/0:0); Cytidine triphosphate; Palmityl-CoA; Dihydroxyacetone phosphate; Cytidine monophosphate; NADPH; NADP; hexadec-2-enoyl-CoA; palmitoyl-CoA; hydron; water; phosphate; PA(16:0/16:1(9Z)); CL(15:0/15:1(9Z)/18:1(11Z)/24:1(11Z)); 1-MLCL(0:0/16:0/16:0/16:0); 2-MLCL(16:0/16:0/16:0/0:0); CDP-DG(15:0/15:1(9Z)); CDP-DG(18:1(11Z)/24:1(11Z)); PA(15:0/15:1(9Z)); PGP(15:0/15:1(9Z)); PG(15:0/15:1(9Z)); Glycerone phosphate

Reactions of these enzymes among the pathway's metabolites
1. PA(15:0/15:1(9Z)) + Hydrogen Ion + Cytidine triphosphate => Pyrophosphate + CDP-DG(15:0/15:1(9Z)); enzyme: Phosphatidate cytidylyltransferase (CDS1), Phosphatidate cytidylyltransferase, mitochondrial (TAM41)
2. CDP-DG(15:0/15:1(9Z)) + Glycerol 3-phosphate => PGP(15:0/15:1(9Z)) + Hydrogen Ion + Cytidine monophosphate; enzyme: CDP-diacylglycerol--glycerol-3-phosphate 3-phosphatidyltransferase (PGS1)
3. PGP(15:0/15:1(9Z)) + Water => Phosphate + PG(15:0/15:1(9Z)); enzyme: Phosphatidylglycerophosphatase GEP4, mitochondrial (GEP4)
4. PG(15:0/15:1(9Z)) + CDP-DG(18:1(11Z)/24:1(11Z)) => Cytidine monophosphate + Hydrogen Ion + CL(15:0/15:1(9Z)/18:1(11Z)/24:1(11Z)); enzyme: Cardiolipin synthase (CRD1)
5. CL(15:0/15:1(9Z)/18:1(11Z)/24:1(11Z)) => 1-MLCL(0:0/16:0/16:0/16:0); enzyme: Cld1p (N1P9W4)
6. 2-MLCL(16:0/16:0/16:0/0:0) => CL(15:0/15:1(9Z)/18:1(11Z)/24:1(11Z)); enzyme: Taz1p (N1NWI7)